Pathway: Inositol phosphate metabolism - Streptomyces sp. Mg1
KEGG pathway strm00562
Organism: Streptomyces sp. Mg1 (Prokaryotes > Bacteria > Actinomycetota > Streptomyces)
The steps and any description are KEGG's general ones. This genome's genes are matched to them by orthology.
Class: Metabolism > Carbohydrate metabolism

## Reactions
- 1D-myo-Inositol 3-phosphate => myo-Inositol. 1D-myo-Inositol 3-phosphate + H2O <=> myo-Inositol + Orthophosphate (R01187, EC 3.1.3.25). Catalysed by myo-inositol-1(or 4)-monophosphatase: M444_25875, M444_28935, M444_33325.
- 1-Phosphatidyl-D-myo-inositol => Inositol 1-phosphate. 1-Phosphatidyl-D-myo-inositol + H2O <=> Inositol 1-phosphate + 1,2-Diacyl-sn-glycerol (R03332, EC 3.1.4.3, 4.6.1.13). Catalysed by phospholipase C: M444_24335, M444_26630; 1-phosphatidylinositol phosphodiesterase: M444_16580.
- Inositol 1-phosphate => myo-Inositol. Inositol 1-phosphate + H2O <=> myo-Inositol + Orthophosphate (R01185, EC 3.1.3.25). Catalysed by myo-inositol-1(or 4)-monophosphatase: M444_25875, M444_28935, M444_33325.
- myo-Inositol <=> 2,4,6/3,5-Pentahydroxycyclohexanone. myo-Inositol + NAD+ <=> 2,4,6/3,5-Pentahydroxycyclohexanone + NADH + H+ (R01183, EC 1.1.1.18). Catalysed by myo-inositol 2-dehydrogenase / D-chiro-inositol 1-dehydrogenase: M444_13185, M444_27295.
- 2,4,6/3,5-Pentahydroxycyclohexanone <=> 3D-3,5/4-Trihydroxycyclohexane-1,2-dione. 2,4,6/3,5-Pentahydroxycyclohexanone <=> 3D-3,5/4-Trihydroxycyclohexane-1,2-dione + H2O (R02782, EC 4.2.1.44). Catalysed by inosose dehydratase: M444_13180.
- 3D-3,5/4-Trihydroxycyclohexane-1,2-dione => 5-Deoxy-D-glucuronate. 3D-3,5/4-Trihydroxycyclohexane-1,2-dione + H2O <=> 5-Deoxy-D-glucuronate (R08603, EC 3.7.1.22). Catalysed by 3D-(3,5/4)-trihydroxycyclohexane-1,2-dione acylhydrolase (decyclizing): M444_13165.
- 5-Deoxy-D-glucuronate <=> 2-Deoxy-5-keto-D-gluconic acid (R08503, EC 5.3.1.30). Catalysed by 5-deoxy-glucuronate isomerase: M444_13170.
- 2-Deoxy-5-keto-D-gluconic acid => 2-Deoxy-5-keto-D-gluconic acid 6-phosphate. 2-Deoxy-5-keto-D-gluconic acid + ATP <=> 2-Deoxy-5-keto-D-gluconic acid 6-phosphate + ADP (R05661, EC 2.7.1.92). Catalysed by 5-dehydro-2-deoxygluconokinase: M444_13175.
- 3-Oxopropanoate => Acetyl-CoA. 3-Oxopropanoate + CoA + NAD+ <=> Acetyl-CoA + CO2 + NADH + H+ (R00705, EC 1.2.1.18, 1.2.1.27). Catalysed by malonate-semialdehyde dehydrogenase (acetylating) / methylmalonate-semialdehyde dehydrogenase: M444_13160, M444_29250.
- 3-Oxopropanoate => Acetyl-CoA. 3-Oxopropanoate + CoA + NADP+ <=> Acetyl-CoA + CO2 + NADPH + H+ (R00706, EC 1.2.1.18). Catalysed by malonate-semialdehyde dehydrogenase (acetylating) / methylmalonate-semialdehyde dehydrogenase: M444_13160, M444_29250.
- Glycerone phosphate => D-Glyceraldehyde 3-phosphate. D-Glyceraldehyde 3-phosphate <=> Glycerone phosphate (R01015, EC 5.3.1.1). Catalysed by triosephosphate isomerase (TIM): M444_09915.
- 1D-myo-Inositol 3-phosphate => 1-Phosphatidyl-1D-myo-inositol 3-phosphate. 1D-myo-Inositol 3-phosphate + CDP-diacylglycerol <=> 1-Phosphatidyl-1D-myo-inositol 3-phosphate + CMP (R13328, EC 2.7.8.-). Catalysed by phosphatidylinositol phosphate synthase: M444_07975.
- myo-Inositol 4-phosphate => myo-Inositol. myo-Inositol 4-phosphate + H2O <=> myo-Inositol + Orthophosphate (R01186, EC 3.1.3.25). Catalysed by myo-inositol-1(or 4)-monophosphatase: M444_25875, M444_28935, M444_33325.
- Phytic acid => D-myo-Inositol 1,2,4,5,6-pentakisphosphate. Phytic acid + H2O <=> D-myo-Inositol 1,2,4,5,6-pentakisphosphate + Orthophosphate (R03371, EC 3.1.3.8). Catalysed by 3-phytase: M444_32765.
- D-Glucose 6-phosphate <=> 1D-myo-Inositol 3-phosphate (R07324, EC 5.5.1.4). Catalysed by myo-inositol-1-phosphate synthase: M444_17710.
- 1D-chiro-Inositol <=> 1-Keto-D-chiro-inositol. 1D-chiro-Inositol + NAD+ <=> 1-Keto-D-chiro-inositol + NADH + H+ (R09951, EC 1.1.1.369). Catalysed by myo-inositol 2-dehydrogenase / D-chiro-inositol 1-dehydrogenase: M444_13185, M444_27295.

## Other genes on the map
- M444_06765: acid phosphatase [K21302; EC 3.1.3.64]
- M444_30725: acid phosphatase [K21302; EC 3.1.3.64]

## Compounds on the reference map, across all species
Acetyl-CoA; D-Glucose 6-phosphate; Glycerone phosphate; D-Glyceraldehyde 3-phosphate; myo-Inositol; D-Glucuronate; 3-Oxopropanoate; D-Tagaturonate; 1,2-Diacyl-sn-glycerol; 2,4,6/3,5-Pentahydroxycyclohexanone; Inositol 1-phosphate; 1-Phosphatidyl-D-myo-inositol; Phytic acid; 1D-myo-Inositol 1,4-bisphosphate; 1D-myo-Inositol 1,3,4-trisphosphate; D-myo-Inositol 1,4,5-trisphosphate; 1D-myo-Inositol 1,3,4,5-tetrakisphosphate; 1-Phosphatidyl-1D-myo-inositol 4-phosphate; 1D-myo-Inositol 1,3,4,5,6-pentakisphosphate; myo-Inositol 4-phosphate; D-Bornesitol; L-Bornesitol; 1D-myo-Inositol 3-phosphate; D-myo-Inositol 1,3-bisphosphate; D-myo-Inositol 3,4-bisphosphate; 3D-3,5/4-Trihydroxycyclohexane-1,2-dione; 1D-myo-Inositol 1,3,4,6-tetrakisphosphate; 1D-myo-Inositol 3,4,5,6-tetrakisphosphate; 1-Phosphatidyl-1D-myo-inositol 3-phosphate; D-myo-Inositol 1,2,4,5,6-pentakisphosphate; Inositol 1,2,3,5,6-pentakisphosphate; 1-Phosphatidyl-D-myo-inositol 4,5-bisphosphate; Phosphatidylinositol-3,4,5-trisphosphate; scyllo-Inositol; 2-Deoxy-5-keto-D-gluconic acid; 2-Deoxy-5-keto-D-gluconic acid 6-phosphate; 1-Diphosinositol pentakisphosphate; 5-PP-InsP5; 1-Phosphatidyl-1D-myo-inositol 3,4-bisphosphate; 1D-myo-Inositol 1,4,5,6-tetrakisphosphate; 1-Phosphatidyl-1D-myo-inositol 3,5-bisphosphate; 1-Phosphatidyl-1D-myo-inositol 5-phosphate; 5-Deoxy-D-glucuronate; CDP-1L-myo-inositol; Bis(1L-myo-inositol)-3,1'-phosphate 1-phosphate; 1D-chiro-Inositol; 1-Keto-D-chiro-inositol; 1D-myo-Inositol 1,5-bis(diphosphate) 2,3,4,6-tetrakisphosphate; 3-Dehydro-scyllo-inosose; 5-Dehydro-L-gluconate

## Related pathways
- Glycolysis / Gluconeogenesis; Citrate cycle (TCA cycle); Pentose and glucuronate interconversions; Glycerophospholipid metabolism
